Galactose metabolism in Staphylococcus aureus A8117
Subsystem of AGORA2 Staphylococcus aureus A8117, a genome-scale metabolic model of Staphylococcus aureus A8117, version 2.01. It holds 9 reactions and 8 genes.

1. 6-phospho-beta-galactosidase, EC 3.2.1.85
   H2O + Lactose 6-phosphate ⇌ 6-Phospho-D-galactose + D-glucose  (cytosol)

2. 6-phospho-beta-galactosidase, EC 3.2.1.85
   H2O + Lactose 6-phosphate ⇌ 6-Phospho-D-galactose + beta D-glucose  (cytosol)
   Genes: SGAG_RS09095

3. galactose-6-phosphate isomerase, EC 5.3.1.26
   6-Phospho-D-galactose ⇌ D-Tagatose 6-phosphate  (cytosol)
   Genes: SGAG_RS17920 or SGAG_RS17915

4. Galactitol-1-phosphate dehydrogenase, EC 1.1.1.251
   Galactitol 1-phosphate + NAD+ ⇌ H+ + NADH + D-Tagatose 6-phosphate  (cytosol)
   Genes: SGAG_RS08035

5. Galactokinase, EC 2.7.1.6
   ATP + D-Galactose → ADP + D-galactopyranose 1-phosphate + H+  (cytosol)

6. UDPglucose-Hexose-1-Phosphate Uridylyltransferase, EC 2.7.7.12
   D-galactopyranose 1-phosphate + UDPglucose ⇌ D-Glucose 1-phosphate + UDP-D-galactose(2-)  (cytosol)

7. UTP-Glucose-1-Phosphate Uridylyltransferase, EC 2.7.7.9
   D-Glucose 1-phosphate + H+ + UTP ⇌ Diphosphate + UDPglucose  (cytosol)
   Genes: SGAG_RS15145

8. UDPglucose 4-Epimerase, EC 5.1.3.2
   UDPglucose ⇌ UDP-D-galactose(2-)  (cytosol)
   Genes: SGAG_RS12560 or SGAG_RS12735

9. Tagatose-bisphosphate aldolase, EC 4.1.2.40
   D-Tagatose 1,6-biphosphate ⇌ Dihydroxyacetone phosphate + Glyceraldehyde 3-phosphate  (cytosol)
   Genes: SGAG_RS09110

Genes: SGAG_RS09095, SGAG_RS17920, SGAG_RS17915, SGAG_RS15145, SGAG_RS08035, SGAG_RS09110, SGAG_RS12560, SGAG_RS12735